Pyrimidine catabolism in Alistipes finegoldii DSM 17242
Subsystem of AGORA 1.03 Alistipes finegoldii DSM 17242, a genome-scale metabolic model of Alistipes finegoldii DSM 17242. It holds 12 reactions and 7 genes.

1. DCMP Deaminase, EC 3.5.4.12
   dCMP + H2O + H+ <-> dUMP + Ammonium  (cytosol)
   Genes: g.27343.CDS.2793

2. 5-Nucleotidase (dUMP), EC 3.1.3.5, 3.1.3.89
   dUMP + H2O -> Deoxyuridine + phosphate  (cytosol)
   Genes: g.27343.CDS.1508 or g.27343.CDS.1553

3. dCTP aminohydrolase (dUMP-forming)
   dCTP + 2 H2O -> dUMP + Ammonium + Diphosphate  (cytosol)
   Genes: g.27343.CDS.1684

4. Dihydropyrimidinase (5, 6-Dihydrouracil), EC 3.5.2.2
   5,6-dihydrouracil + H2O -> N-carbamoyl-beta-alaninate + H+  (cytosol)
   Genes: g.27343.CDS.1123

5. Dihydropyrimidinase (Dihydrothymine), EC 3.5.2.2
   5,6-dihydrothymine + H2O -> 3-Ureidoisobutyrate + H+  (cytosol)
   Genes: g.27343.CDS.1123

6. DUTP Diphosphatase, EC 3.6.1.-, 3.6.1.23, 3.6.1.9
   dUTP + H2O -> dUMP + H+ + Diphosphate  (cytosol)
   Genes: g.27343.CDS.1917

7. 5-Nucleotidase (UMP), EC 3.1.3.5
   H2O + UMP -> phosphate + Uridine  (cytosol)
   Genes: g.27343.CDS.1508

8. 5-Nucleotidase (dCMP), EC 3.1.3.5, 3.1.3.89
   dCMP + H2O -> Deoxycytidine + phosphate  (cytosol)
   Genes: g.27343.CDS.1508

9. Deoxycytidine Deaminase, EC 3.5.4.5
   Deoxycytidine + H2O + H+ -> Deoxyuridine + Ammonium  (cytosol)
   Genes: g.27343.CDS.1684 or g.27343.CDS.2223

10. 5-Nucleotidase (CMP), EC 3.1.3.5, 3.1.3.91
   CMP + H2O -> Cytidine + phosphate  (cytosol)
   Genes: g.27343.CDS.1508

11. Cytidine Deaminase, EC 3.5.4.5
   Cytidine + H2O + H+ -> Ammonium + Uridine  (cytosol)
   Genes: g.27343.CDS.1684 or g.27343.CDS.2223

12. 5-Nucleotidase (dTMP), EC 3.1.3.35, 3.1.3.5, 3.1.3.89
   dTMP + H2O -> phosphate + Thymidine  (cytosol)
   Genes: g.27343.CDS.1508

Genes: g.27343.CDS.1684, g.27343.CDS.2223, g.27343.CDS.2793, g.27343.CDS.1123, g.27343.CDS.1917, g.27343.CDS.1508, g.27343.CDS.1553